Pathway: Metabolic pathways - Streptomyces spectabilis (part 3 of 10)
KEGG pathway sspb01100
Organism: Streptomyces spectabilis (Prokaryotes > Bacteria > Actinomycetota > Streptomyces)
Genes are placed on KEGG's reference pathway by orthology. The organism may not use every step.

Purine degradation, xanthine => urea (module M00546, complete in this genome)
(1) Xanthine <=> Urate. Xanthine + NAD+ + H2O <=> Urate + NADH + H+ (R02103, EC 1.17.1.4). Catalysed by xanthine dehydrogenase YagR molybdenum-binding subunit: CP982_37445, CP982_40385; xanthine dehydrogenase YagS FAD-binding subunit: CP982_37440, CP982_40390; xanthine dehydrogenase YagT iron-sulfur-binding subunit: CP982_37435, CP982_40395.
(2) Urate <=> 5-Hydroxyisourate. Urate + Oxygen + H2O <=> 5-Hydroxyisourate + Hydrogen peroxide (R02106, EC 1.7.3.3). Catalysed by urate oxidase: pucL (CP982_32520).
(3) 5-Hydroxyisourate <=> 5-Hydroxy-2-oxo-4-ureido-2,5-dihydro-1H-imidazole-5-carboxylate. 5-Hydroxyisourate + H2O <=> 5-Hydroxy-2-oxo-4-ureido-2,5-dihydro-1H-imidazole-5-carboxylate (R06601, EC 3.5.2.17). Catalysed by 5-hydroxyisourate hydrolase: uraH (CP982_32515).
(4) 5-Hydroxy-2-oxo-4-ureido-2,5-dihydro-1H-imidazole-5-carboxylate <=> (S)-Allantoin. 5-Hydroxy-2-oxo-4-ureido-2,5-dihydro-1H-imidazole-5-carboxylate <=> (S)-Allantoin + CO2 (R06604, EC 4.1.1.97). Catalysed by 2-oxo-4-hydroxy-4-carboxy-5-ureidoimidazoline decarboxylase: CP982_26175, uraD (CP982_32510).
(5) (S)-Allantoin <=> Allantoate. (S)-Allantoin + H2O <=> Allantoate (R02425, EC 3.5.2.5). Catalysed by allantoinase: allB (CP982_32705).
(6) Allantoate <=> Urea. Allantoate + H2O <=> (S)-Ureidoglycolate + Urea (R02422, EC 3.5.3.4). Catalysed by allantoicase: alc (CP982_32710).

Pyrimidine deoxyribonucleotide biosynthesis, UDP => dTTP (module M00938, complete in this genome)
(1) UDP <=> dUDP. Reaction R02018 (CP982_27745, CP982_30715, CP982_27740), as in step 7 of module M00053.
(2) dUDP <=> dUTP. Reaction R02331 (CP982_15760), as in step 8 of module M00053.
(3) dUTP <=> dUMP. dUTP + H2O <=> dUMP + Diphosphate (R02100, EC 3.6.1.23). Catalysed by dUTP diphosphatase: CP982_31035.
(4) dUMP <=> dTMP. dUMP + 5,10-Methylenetetrahydrofolate <=> Dihydrofolate + dTMP (R02101, EC 2.1.1.45). Catalysed by thymidylate synthase: CP982_05265.
(5) dTMP <=> dTDP. ATP + dTMP <=> ADP + dTDP (R02094, EC 2.7.4.9). Catalysed by dTMP kinase: CP982_23380.
(6) dTDP <=> dTTP. ATP + dTDP <=> ADP + dTTP (R02093, EC 2.7.4.6). Catalysed by nucleoside-diphosphate kinase: CP982_15760.

Adenine ribonucleotide degradation, AMP => Urate (module M00958, complete in this genome)
(1) AMP <=> IMP. Reaction R00181. No gene is listed for this step.
(2) IMP <=> Inosine. IMP + H2O <=> Inosine + Orthophosphate (R01126, EC 3.1.3.5). Catalysed by 5'-nucleotidase: CP982_20395; 5'-nucleotidase: CP982_16895.
(3) From the substrate of step 1: AMP <=> Adenosine. AMP + H2O <=> Adenosine + Orthophosphate (R00183, EC 3.1.3.5). Catalysed by 5'-nucleotidase: CP982_20395; 5'-nucleotidase: CP982_16895.
(4) Adenosine <=> Inosine. Adenosine + H2O <=> Inosine + Ammonia (R01560, EC 3.5.4.4). Catalysed by adenosine deaminase: add (CP982_04030), CP982_25110, CP982_26335; purine-nucleoside/S-methyl-5'-thioadenosine phosphorylase / adenosine deaminase: pgeF (CP982_12215).
(5) Inosine <=> Hypoxanthine. Inosine + Orthophosphate <=> Hypoxanthine + alpha-D-Ribose 1-phosphate (R01863, EC 2.4.2.1). Catalysed by purine-nucleoside phosphorylase: CP982_26420; purine-nucleoside/S-methyl-5'-thioadenosine phosphorylase / adenosine deaminase: pgeF.
(6) Hypoxanthine <=> Xanthine. Hypoxanthine + NAD+ + H2O <=> Xanthine + NADH + H+ (R01768, EC 1.17.1.4). Catalysed by xanthine dehydrogenase YagR molybdenum-binding subunit: CP982_37445, CP982_40385; xanthine dehydrogenase YagS FAD-binding subunit: CP982_37440, CP982_40390; xanthine dehydrogenase YagT iron-sulfur-binding subunit: CP982_37435, CP982_40395.
(7) Xanthine <=> Urate. Reaction R02103 (CP982_37445, CP982_40385, CP982_37440, CP982_40390, CP982_37435, CP982_40395), as in step 1 of module M00546.

Menaquinone biosynthesis, futalosine pathway (module M00930, complete in this genome)
(1) Chorismate <=> 3-[(1-Carboxyvinyl)oxy]benzoate. Chorismate <=> 3-[(1-Carboxyvinyl)oxy]benzoate + H2O (R10666, EC 4.2.1.151). Catalysed by chorismate dehydratase: CP982_24535.
(2) 3-[(1-Carboxyvinyl)oxy]benzoate <=> 6-Amino-6-deoxyfutalosine. S-Adenosyl-L-methionine + 3-[(1-Carboxyvinyl)oxy]benzoate + H2O <=> 6-Amino-6-deoxyfutalosine + L-Methionine + HCO3- (R10667, EC 2.5.1.120). Catalysed by aminodeoxyfutalosine synthase: mqnE (CP982_24300).
(3) 6-Amino-6-deoxyfutalosine <=> Futalosine. 6-Amino-6-deoxyfutalosine + H2O <=> Futalosine + Ammonia (R10695, EC 3.5.4.40). Catalysed by aminodeoxyfutalosine deaminase: CP982_30100.
(4) Futalosine <=> Dehypoxanthine futalosine. Futalosine + H2O <=> Dehypoxanthine futalosine + Hypoxanthine (R08587, EC 3.2.2.26). Catalysed by futalosine hydrolase: CP982_19680.
(5) Dehypoxanthine futalosine <=> Cyclic dehypoxanthine futalosine. Dehypoxanthine futalosine + S-Adenosyl-L-methionine <=> Cyclic dehypoxanthine futalosine + 5'-Deoxyadenosine + L-Methionine (R08588, EC 1.21.98.1). Catalysed by cyclic dehypoxanthinyl futalosine synthase: mqnC (CP982_24690).
(6) Cyclic dehypoxanthine futalosine <=> 1,4-Dihydroxy-6-naphthoate. Cyclic dehypoxanthine futalosine <=> 1,4-Dihydroxy-6-naphthoate + Glycerone (R08589, EC 4.1.99.29). Catalysed by 5,8-dihydroxy-2-naphthoate synthase: CP982_19685.

Ornithine-ammonia cycle (module M00978, complete in this genome)
(1) Ammonia <=> L-Glutamine. ATP + L-Glutamate + Ammonia <=> ADP + Orthophosphate + L-Glutamine (R00253, EC 6.3.1.2). Catalysed by glutamine synthetase: CP982_09400, glnA (CP982_12815), CP982_12925, glnA (CP982_13095).
(2) L-Glutamine <=> Carbamoyl phosphate. 2 ATP + L-Glutamine + HCO3- + H2O <=> 2 ADP + Orthophosphate + L-Glutamate + Carbamoyl phosphate (R00575, EC 6.3.5.5). Catalysed by carbamoyl-phosphate synthase large subunit: CP982_08740; carbamoyl-phosphate synthase small subunit: CP982_08745.
(3) Carbamoyl phosphate <=> L-Citrulline. Carbamoyl phosphate + L-Ornithine <=> Orthophosphate + L-Citrulline (R01398, EC 2.1.3.3). Catalysed by ornithine carbamoyltransferase: CP982_06910, argF (CP982_31365).
(4) L-Citrulline <=> N-(L-Arginino)succinate. ATP + L-Citrulline + L-Aspartate <=> AMP + Diphosphate + N-(L-Arginino)succinate (R01954, EC 6.3.4.5). Catalysed by argininosuccinate synthase: CP982_09195.
(5) N-(L-Arginino)succinate <=> L-Arginine. N-(L-Arginino)succinate <=> Fumarate + L-Arginine (R01086, EC 4.3.2.1). Catalysed by argininosuccinate lyase: argH (CP982_09190).
(6) L-Arginine <=> CO2 + Ammonia. L-Arginine + 2 H2O <=> L-Ornithine + CO2 + 2 Ammonia (R13308, EC 3.5.3.27). Catalysed by arginine dihydrolase: CP982_13295.

Ornithine biosynthesis, glutamate => ornithine (module M00028, complete in this genome)
(1) L-Glutamate <=> N-Acetyl-L-glutamate. Acetyl-CoA + L-Glutamate <=> CoA + N-Acetyl-L-glutamate (R00259, EC 2.3.1.1). Catalysed by amino-acid N-acetyltransferase: CP982_23780; glutamate N-acetyltransferase / amino-acid N-acetyltransferase: argJ (CP982_00530), argJ (CP982_09220), argJ (CP982_34380); N-acetylglutamate synthase: CP982_27240.
(2) N-Acetyl-L-glutamate <=> N-Acetyl-L-glutamate 5-phosphate. ATP + N-Acetyl-L-glutamate <=> ADP + N-Acetyl-L-glutamate 5-phosphate (R02649, EC 2.7.2.8). Catalysed by acetylglutamate kinase: argB (CP982_09215), argB (CP982_34385), argB (CP982_39290).
(3) N-Acetyl-L-glutamate 5-phosphate <=> N-Acetyl-L-glutamate 5-semialdehyde. N-Acetyl-L-glutamate 5-semialdehyde + Orthophosphate + NADP+ <=> N-Acetyl-L-glutamate 5-phosphate + NADPH + H+ (R03443, EC 1.2.1.38). Catalysed by N-acetyl-gamma-glutamyl-phosphate reductase: CP982_09225.
(4) N-Acetyl-L-glutamate 5-semialdehyde <=> N-Acetylornithine. N-Acetylornithine + 2-Oxoglutarate <=> N-Acetyl-L-glutamate 5-semialdehyde + L-Glutamate (R02283, EC 2.6.1.11). Catalysed by acetylornithine/N-succinyldiaminopimelate aminotransferase: CP982_01645, CP982_09210, CP982_34390.
(5) N-Acetylornithine <=> L-Ornithine. N-Acetylornithine + L-Glutamate <=> L-Ornithine + N-Acetyl-L-glutamate (R02282, EC 2.3.1.35). Catalysed by glutamate N-acetyltransferase / amino-acid N-acetyltransferase: argJ.

Guanine ribonucleotide biosynthesis, IMP => GDP,GTP (module M00050, complete in this genome)
(1) IMP <=> Xanthosine 5'-phosphate. IMP + NAD+ + H2O <=> Xanthosine 5'-phosphate + NADH + H+ (R01130, EC 1.1.1.205). Catalysed by IMP dehydrogenase: guaB (CP982_25525), CP982_25530.
(2) Xanthosine 5'-phosphate <=> GMP. ATP + Xanthosine 5'-phosphate + Ammonia <=> AMP + Diphosphate + GMP (R01230, EC 6.3.5.2). Catalysed by GMP synthase (glutamine-hydrolysing): CP982_25610. Alternatively: ATP + Xanthosine 5'-phosphate + L-Glutamine + H2O <=> AMP + Diphosphate + GMP + L-Glutamate (R01231, EC 6.3.5.2). Catalysed by GMP synthase (glutamine-hydrolysing): CP982_25610.
(3) GMP <=> GDP. ATP + GMP <=> ADP + GDP (R00332, EC 2.7.4.8). Catalysed by guanylate kinase: CP982_08720.
(4) GDP <=> GTP. ATP + GDP <=> ADP + GTP (R00330, EC 2.7.4.6). Catalysed by nucleoside-diphosphate kinase: CP982_15760.

Pyrimidine ribonucleotide biosynthesis, UMP => UDP/UTP,CDP/CTP (module M00052, complete in this genome)
(1) UMP <=> UDP. ATP + UMP <=> ADP + UDP (R00158, EC 2.7.4.22). Catalysed by uridylate kinase: CP982_29990.
(2) UDP <=> UTP. ATP + UDP <=> ADP + UTP (R00156, EC 2.7.4.6). Catalysed by nucleoside-diphosphate kinase: CP982_15760.
(3) UTP <=> CTP. ATP + UTP + Ammonia <=> ADP + Orthophosphate + CTP (R00571, EC 6.3.4.2). Catalysed by CTP synthase: CP982_10485. Alternatively: ATP + UTP + L-Glutamine + H2O <=> ADP + Orthophosphate + CTP + L-Glutamate (R00573, EC 6.3.4.2). Catalysed by CTP synthase: CP982_10485.
(4) CTP <=> CDP. ATP + CDP <=> ADP + CTP (R00570, EC 2.7.4.6). Catalysed by nucleoside-diphosphate kinase: CP982_15760.

Ectoine biosynthesis, aspartate => ectoine (module M00033, complete in this genome)
(1) L-Aspartate <=> 4-Phospho-L-aspartate. Reaction R00480 (CP982_23000), as in step 1 of module M00016.
(2) 4-Phospho-L-aspartate <=> L-Aspartate 4-semialdehyde. Reaction R02291 (CP982_16005, CP982_23005), as in step 2 of module M00016.
(3) L-Aspartate 4-semialdehyde <=> L-2,4-Diaminobutanoate. L-Glutamate + L-Aspartate 4-semialdehyde <=> 2-Oxoglutarate + L-2,4-Diaminobutanoate (R06977, EC 2.6.1.76). Catalysed by diaminobutyrate-2-oxoglutarate transaminase: ectB (CP982_11000).
(4) L-2,4-Diaminobutanoate <=> N(gamma)-Acetyldiaminobutyrate. L-2,4-Diaminobutanoate + Acetyl-CoA <=> N(gamma)-Acetyldiaminobutyrate + CoA (R06978, EC 2.3.1.178). Catalysed by L-2,4-diaminobutyric acid acetyltransferase: ectA (CP982_10995).
(5) N(gamma)-Acetyldiaminobutyrate <=> Ectoine. N(gamma)-Acetyldiaminobutyrate <=> H2O + Ectoine (R06979, EC 4.2.1.108). Catalysed by L-ectoine synthase: CP982_11005.

Pantothenate biosynthesis, valine/L-aspartate => pantothenate (module M00119, complete in this genome)
(1) L-Valine <=> 3-Methyl-2-oxobutanoic acid. Reaction R01214 (CP982_09035, CP982_29500, CP982_34805), as in step 5 of module M00019.
(2) 3-Methyl-2-oxobutanoic acid <=> 2-Dehydropantoate. 5,10-Methylenetetrahydrofolate + 3-Methyl-2-oxobutanoic acid + H2O <=> Tetrahydrofolate + 2-Dehydropantoate (R01226, EC 2.1.2.11). Catalysed by 3-methyl-2-oxobutanoate hydroxymethyltransferase: panB (CP982_13175).
(3) 2-Dehydropantoate <=> (R)-Pantoate. (R)-Pantoate + NADP+ <=> 2-Dehydropantoate + NADPH + H+ (R02472, EC 1.1.1.169). Catalysed by 2-dehydropantoate 2-reductase: CP982_01900, CP982_39705.
(4) New starting compound: L-Aspartate <=> beta-Alanine. L-Aspartate <=> beta-Alanine + CO2 (R00489, EC 4.1.1.11, 4.1.1.15). Catalysed by aspartate 1-decarboxylase: CP982_35185; glutamate decarboxylase: CP982_23570, CP982_35860; aspartate 1-decarboxylase: CP982_38360.
(5) (R)-Pantoate + beta-Alanine <=> Pantothenate. ATP + (R)-Pantoate + beta-Alanine <=> AMP + Diphosphate + Pantothenate (R02473, EC 6.3.2.1). Catalysed by pantoate--beta-alanine ligase: CP982_23740.

Coenzyme A biosynthesis, pantothenate => CoA (module M00120, complete in this genome)
(1) Pantothenate <=> D-4'-Phosphopantothenate. ATP + Pantothenate <=> ADP + D-4'-Phosphopantothenate (R03018, EC 2.7.1.33). Catalysed by type I pantothenate kinase: CP982_25400; type III pantothenate kinase: CP982_23755.
(2) D-4'-Phosphopantothenate <=> (R)-4'-Phosphopantothenoyl-L-cysteine. CTP + D-4'-Phosphopantothenate + L-Cysteine <=> CMP + Diphosphate + (R)-4'-Phosphopantothenoyl-L-cysteine (R04231, EC 6.3.2.5). Catalysed by phosphopantothenoylcysteine decarboxylase / phosphopantothenate---cysteine ligase: coaBC (CP982_08710).
(3) (R)-4'-Phosphopantothenoyl-L-cysteine <=> Pantetheine 4'-phosphate. (R)-4'-Phosphopantothenoyl-L-cysteine <=> Pantetheine 4'-phosphate + CO2 (R03269, EC 4.1.1.36). Catalysed by phosphopantothenoylcysteine decarboxylase / phosphopantothenate---cysteine ligase: coaBC.
(4) Pantetheine 4'-phosphate <=> Dephospho-CoA. ATP + Pantetheine 4'-phosphate <=> Diphosphate + Dephospho-CoA (R03035, EC 2.7.7.3). Catalysed by pantetheine-phosphate adenylyltransferase: CP982_29765.
(5) Dephospho-CoA <=> CoA. ATP + Dephospho-CoA <=> ADP + CoA (R00130, EC 2.7.1.24). Catalysed by dephospho-CoA kinase: CP982_11710.

Biotin biosynthesis, pimeloyl-ACP/CoA => biotin (module M00123, complete in this genome)
(1) Pimeloyl-[acyl-carrier protein] <=> 8-Amino-7-oxononanoate. Pimeloyl-[acyl-carrier protein] + L-Alanine <=> 8-Amino-7-oxononanoate + Acyl-carrier protein + CO2 (R10124, EC 2.3.1.47). Catalysed by 8-amino-7-oxononanoate synthase: CP982_06610.
(2) New starting compound: Pimeloyl-CoA <=> 8-Amino-7-oxononanoate. Pimeloyl-CoA + L-Alanine <=> 8-Amino-7-oxononanoate + CoA + CO2 (R03210, EC 2.3.1.47). Catalysed by 8-amino-7-oxononanoate synthase: CP982_06610.
(3) 8-Amino-7-oxononanoate <=> 7,8-Diaminononanoate. S-Adenosyl-L-methionine + 8-Amino-7-oxononanoate <=> S-Adenosyl-4-methylthio-2-oxobutanoate + 7,8-Diaminononanoate (R03231, EC 2.6.1.62). Catalysed by adenosylmethionine---8-amino-7-oxononanoate aminotransferase: CP982_06620.
(4) 7,8-Diaminononanoate <=> Dethiobiotin. ATP + 7,8-Diaminononanoate + CO2 <=> ADP + Orthophosphate + Dethiobiotin (R03182, EC 6.3.3.3). Catalysed by dethiobiotin synthetase: bioD (CP982_06625).
(5) Dethiobiotin <=> Biotin. Dethiobiotin + Sulfur donor + 2 S-Adenosyl-L-methionine + 2 e- + 2 H+ <=> Biotin + 2 L-Methionine + 2 5'-Deoxyadenosine (R01078, EC 2.8.1.6). Catalysed by biotin synthase: bioB (CP982_06615).

GABA (gamma-Aminobutyrate) shunt (module M00027, complete in this genome)
(1) L-Glutamate <=> 4-Aminobutanoate. L-Glutamate <=> 4-Aminobutanoate + CO2 (R00261, EC 4.1.1.15). Catalysed by glutamate decarboxylase: CP982_23570, CP982_35860.
(2) 4-Aminobutanoate <=> Succinate semialdehyde. 4-Aminobutanoate + 2-Oxoglutarate <=> Succinate semialdehyde + L-Glutamate (R01648, EC 2.6.1.19). Catalysed by 4-aminobutyrate aminotransferase: CP982_32900, CP982_36240; 4-aminobutyrate aminotransferase / (S)-3-amino-2-methylpropionate transaminase / 5-aminovalerate transaminase: gabT (CP982_30180), CP982_36655.
(3) Succinate semialdehyde <=> Succinate. Succinate semialdehyde + NAD+ + H2O <=> Succinate + NADH + H+ (R00713, EC 1.2.1.16). Catalysed by succinate-semialdehyde dehydrogenase / glutarate-semialdehyde dehydrogenase: CP982_03270, CP982_25580. Alternatively: Succinate semialdehyde + NADP+ + H2O <=> Succinate + NADPH + H+ (R00714, EC 1.2.1.16, 1.2.1.79). Catalysed by succinate-semialdehyde dehydrogenase / glutarate-semialdehyde dehydrogenase: CP982_03270, CP982_25580.

Methionine degradation (module M00035, complete in this genome)
(1) L-Methionine <=> S-Adenosyl-L-methionine. Orthophosphate + Diphosphate + S-Adenosyl-L-methionine <=> ATP + L-Methionine + H2O (R00177, EC 2.5.1.6). Catalysed by S-adenosylmethionine synthetase: CP982_08705.
(2) S-Adenosyl-L-methionine <=> S-Adenosyl-L-homocysteine. S-Adenosyl-L-methionine + DNA cytosine <=> S-Adenosyl-L-homocysteine + 5-Methylcytosine in DNA (R04858, EC 2.1.1.37). Catalysed by DNA (cytosine-5)-methyltransferase 1: CP982_14865, dcm (CP982_17015), CP982_17020.
(3) S-Adenosyl-L-homocysteine <=> L-Homocysteine. S-Adenosyl-L-homocysteine + H2O <=> Adenosine + L-Homocysteine (R00192, EC 3.13.2.1). Catalysed by adenosylhomocysteinase: CP982_17910.
(4) L-Serine + L-Homocysteine <=> L-Cystathionine. L-Serine + L-Homocysteine <=> L-Cystathionine + H2O (R01290, EC 4.2.1.22). Catalysed by cystathionine beta-synthase: CP982_18190.

Adenine ribonucleotide biosynthesis, IMP => ADP,ATP (module M00049, complete in this genome)
(1) IMP <=> N6-(1,2-Dicarboxyethyl)-AMP. GTP + IMP + L-Aspartate <=> GDP + Orthophosphate + N6-(1,2-Dicarboxyethyl)-AMP (R01135, EC 6.3.4.4). Catalysed by adenylosuccinate synthase: CP982_22870.
(2) N6-(1,2-Dicarboxyethyl)-AMP <=> AMP. N6-(1,2-Dicarboxyethyl)-AMP <=> Fumarate + AMP (R01083, EC 4.3.2.2). Catalysed by adenylosuccinate lyase: CP982_06700.
(3) AMP <=> ADP. ATP + AMP <=> 2 ADP (R00127, EC 2.7.4.3). Catalysed by adenylate kinase: CP982_00765, CP982_25325.
(4) ADP <=> ATP. ATP + NDP <=> ADP + Nucleoside triphosphate (R00331, EC 2.7.4.6). Catalysed by nucleoside-diphosphate kinase: CP982_15760.

Assimilatory sulfate reduction, sulfate => H2S (module M00176, complete in this genome)
(1) Sulfate <=> Adenylyl sulfate. ATP + Sulfate <=> Diphosphate + Adenylyl sulfate (R00529, EC 2.7.7.4). Catalysed by sulfate adenylyltransferase subunit 1: CP982_32110; sulfate adenylyltransferase subunit 2: cysD (CP982_32115).
(2) Adenylyl sulfate <=> 3'-Phosphoadenylyl sulfate. ATP + Adenylyl sulfate <=> ADP + 3'-Phosphoadenylyl sulfate (R00509, EC 2.7.1.25). Catalysed by adenylylsulfate kinase: cysC (CP982_32120).
(3) 3'-Phosphoadenylyl sulfate <=> Sulfite. Thioredoxin + 3'-Phosphoadenylyl sulfate <=> Thioredoxin disulfide + Sulfite + Adenosine 3',5'-bisphosphate (R02021, EC 1.8.4.8). Catalysed by phosphoadenosine phosphosulfate reductase: CP982_32125.
(4) Sulfite <=> Hydrogen sulfide. Hydrogen sulfide + 6 Oxidized ferredoxin + 3 H2O <=> Sulfite + 6 Reduced ferredoxin + 6 H+ (R00859, EC 1.8.7.1). Catalysed by sulfite reductase (ferredoxin): CP982_32135.

Glycine cleavage system (module M00621, complete in this genome)
(1) Glycine + Lipoylprotein <=> [Protein]-S8-aminomethyldihydrolipoyllysine + CO2 (R03425, EC 1.4.4.2). Catalysed by glycine cleavage system P protein (glycine dehydrogenase): gcvP (CP982_08110).
(2) [Protein]-S8-aminomethyldihydrolipoyllysine + Tetrahydrofolate <=> Dihydrolipoylprotein + 5,10-Methylenetetrahydrofolate + Ammonia (R04125, EC 2.1.2.10). Catalysed by glycine cleavage system T protein (aminomethyltransferase): gcvT (CP982_29150).
(3) Dihydrolipoylprotein <=> Lipoylprotein. Dihydrolipoylprotein + NAD+ <=> Lipoylprotein + NADH + H+ (R03815, EC 1.8.1.4). Catalysed by dihydrolipoyl dehydrogenase: lpdA.
(4) From the substrate of step 2: Glycine + Tetrahydrofolate <=> Ammonia + 5,10-Methylenetetrahydrofolate. Glycine + Tetrahydrofolate + NAD+ <=> 5,10-Methylenetetrahydrofolate + Ammonia + CO2 + NADH + H+ (R01221, EC 1.4.1.27). Catalysed by glycine cleavage system P protein (glycine dehydrogenase): gcvP; dihydrolipoyl dehydrogenase: lpdA; glycine cleavage system T protein (aminomethyltransferase): gcvT; glycine cleavage system H protein: gcvH (CP982_29145).

Galactose degradation, Leloir pathway, galactose => alpha-D-glucose-1P (module M00632, complete in this genome)
(1) D-Galactose <=> alpha-D-Galactose (R10619, EC 5.1.3.3). Catalysed by aldose 1-epimerase: CP982_22785.
(2) alpha-D-Galactose <=> alpha-D-Galactose 1-phosphate. ATP + alpha-D-Galactose <=> ADP + alpha-D-Galactose 1-phosphate (R01092, EC 2.7.1.6). Catalysed by galactokinase: galK (CP982_18500).
(3) alpha-D-Galactose 1-phosphate + UDP-glucose <=> UDP-alpha-D-galactose + D-Glucose 1-phosphate. UDP-glucose + alpha-D-Galactose 1-phosphate <=> D-Glucose 1-phosphate + UDP-alpha-D-galactose (R00955, EC 2.7.7.12). Catalysed by UDPglucose--hexose-1-phosphate uridylyltransferase: galT (CP982_18510).
(4) UDP-alpha-D-galactose <=> UDP-glucose. UDP-glucose <=> UDP-alpha-D-galactose (R00291, EC 5.1.3.2). Catalysed by UDP-glucose 4-epimerase: CP982_01855, galE (CP982_17720), galE (CP982_18505), CP982_24030, galE (CP982_34135), CP982_36615.

Leucine biosynthesis, 2-oxoisovalerate => 2-oxoisocaproate (module M00432, complete in this genome)
(1) 3-Methyl-2-oxobutanoic acid + Acetyl-CoA <=> alpha-Isopropylmalate. alpha-Isopropylmalate + CoA <=> Acetyl-CoA + 3-Methyl-2-oxobutanoic acid + H2O (R01213, EC 2.3.3.13). Catalysed by 2-isopropylmalate synthase: leuA (CP982_15305), leuA (CP982_29095), CP982_29555.
(2) alpha-Isopropylmalate => (2R,3S)-3-Isopropylmalate. alpha-Isopropylmalate <=> 2-Isopropylmaleate + H2O (R03968, EC 4.2.1.33). Catalysed by 3-isopropylmalate/(R)-2-methylmalate dehydratase large subunit: leuC (CP982_29685); 3-isopropylmalate/(R)-2-methylmalate dehydratase small subunit: leuD (CP982_29690). Then: (2R,3S)-3-Isopropylmalate <=> 2-Isopropylmaleate + H2O (R04001, EC 4.2.1.33). Catalysed by 3-isopropylmalate/(R)-2-methylmalate dehydratase large subunit: leuC; 3-isopropylmalate/(R)-2-methylmalate dehydratase small subunit: leuD.
(3) (2R,3S)-3-Isopropylmalate <=> 4-Methyl-2-oxopentanoate. (2R,3S)-3-Isopropylmalate + NAD+ <=> (2S)-2-Isopropyl-3-oxosuccinate + NADH + H+ (R04426, EC 1.1.1.85). Catalysed by 3-isopropylmalate dehydrogenase: CP982_29495. Then: 4-Methyl-2-oxopentanoate + CO2 <=> (2S)-2-Isopropyl-3-oxosuccinate (R01652). Non-enzymatic.

Lipoic acid biosynthesis, plants and bacteria, octanoyl-ACP => dihydrolipoyl-E2/H (module M00881, complete in this genome)
(1) Octanoyl-[acp] <=> [Lipoyl-carrier protein E2]-N6-octanoyl-L-lysine. Octanoyl-[acp] + Lipoyl-carrier protein E2 <=> [Lipoyl-carrier protein E2]-N6-octanoyl-L-lysine + Acyl-carrier protein (R12427, EC 2.3.1.181). Catalysed by lipoyl(octanoyl) transferase: lipB (CP982_12790).
(2) [Lipoyl-carrier protein E2]-N6-octanoyl-L-lysine <=> Enzyme N6-(dihydrolipoyl)lysine. [Lipoyl-carrier protein E2]-N6-octanoyl-L-lysine + [Fe-S] cluster scaffold protein carrying a [4Fe-4S]2+ cluster + 2 S-Adenosyl-L-methionine + 2 Reduced [2Fe-2S] ferredoxin + 8 H+ <=> Enzyme N6-(dihydrolipoyl)lysine + [Fe-S] cluster scaffold protein + 2 Hydrogen sulfide + 4 Fe2+ + 2 L-Methionine + 2 5'-Deoxyadenosine + 2 Oxidized [2Fe-2S] ferredoxin (R12423, EC 2.8.1.8). Catalysed by lipoyl synthase: lipA (CP982_12795).
(3) From the substrate of step 1: Octanoyl-[acp] <=> [Glycine cleavage system H]-N6-octanoyl-L-lysine. Octanoyl-[acp] + Glycine cleavage system H <=> [Glycine cleavage system H]-N6-octanoyl-L-lysine + Acyl-carrier protein (R12428, EC 2.3.1.181). Catalysed by lipoyl(octanoyl) transferase: lipB.
(4) [Glycine cleavage system H]-N6-octanoyl-L-lysine <=> Dihydrolipoylprotein. [Glycine cleavage system H]-N6-octanoyl-L-lysine + [Fe-S] cluster scaffold protein carrying a [4Fe-4S]2+ cluster + 2 S-Adenosyl-L-methionine + 2 Reduced [2Fe-2S] ferredoxin + 8 H+ <=> Dihydrolipoylprotein + [Fe-S] cluster scaffold protein + 2 Hydrogen sulfide + 4 Fe2+ + 2 L-Methionine + 2 5'-Deoxyadenosine + 2 Oxidized [2Fe-2S] ferredoxin (R12424, EC 2.8.1.8). Catalysed by lipoyl synthase: lipA.

Proline metabolism (module M00972, complete in this genome)
(1) L-Ornithine <=> L-Glutamate 5-semialdehyde. L-Ornithine + 2-Oxoglutarate <=> L-Glutamate 5-semialdehyde + L-Glutamate (R00667, EC 2.6.1.13). Catalysed by ornithine--oxo-acid transaminase: rocD (CP982_26025), CP982_34220.
(2) L-Glutamate 5-semialdehyde <=> (S)-1-Pyrroline-5-carboxylate. L-Glutamate 5-semialdehyde <=> (S)-1-Pyrroline-5-carboxylate + H2O (R03314). Non-enzymatic.
(3) (S)-1-Pyrroline-5-carboxylate <=> L-Proline. L-Proline + NAD+ <=> (S)-1-Pyrroline-5-carboxylate + NADH + H+ (R01248, EC 1.5.1.2). Catalysed by pyrroline-5-carboxylate reductase: CP982_02040, proC (CP982_23960). Alternatively: L-Proline + NADP+ <=> (S)-1-Pyrroline-5-carboxylate + NADPH + H+ (R01251, EC 1.5.1.2). Catalysed by pyrroline-5-carboxylate reductase: CP982_02040, proC.
(4) L-Proline <=> (S)-1-Pyrroline-5-carboxylate. L-Proline + Quinone <=> (S)-1-Pyrroline-5-carboxylate + Hydroquinone (R01253, EC 1.5.5.2). Catalysed by proline dehydrogenase: CP982_29425.

Thiamine salvage pathway, HMP/HET => TMP (module M00899, complete in this genome)
(1) 5-(2-Hydroxyethyl)-4-methylthiazole <=> 4-Methyl-5-(2-phosphooxyethyl)thiazole. ATP + 5-(2-Hydroxyethyl)-4-methylthiazole <=> ADP + 4-Methyl-5-(2-phosphooxyethyl)thiazole (R04448, EC 2.7.1.50). Catalysed by hydroxyethylthiazole kinase: CP982_01635.
(2) New starting compound: 4-Amino-5-hydroxymethyl-2-methylpyrimidine <=> 4-Amino-2-methyl-5-(phosphooxymethyl)pyrimidine. ATP + 4-Amino-5-hydroxymethyl-2-methylpyrimidine <=> ADP + 4-Amino-2-methyl-5-(phosphooxymethyl)pyrimidine (R03471, EC 2.7.1.49). Catalysed by hydroxymethylpyrimidine/phosphomethylpyrimidine kinase: thiD (CP982_29740).
(3) 4-Amino-2-methyl-5-(phosphooxymethyl)pyrimidine <=> 4-Amino-5-hydroxymethyl-2-methylpyrimidine diphosphate. ATP + 4-Amino-2-methyl-5-(phosphooxymethyl)pyrimidine <=> ADP + 4-Amino-5-hydroxymethyl-2-methylpyrimidine diphosphate (R04509, EC 2.7.4.7). Catalysed by hydroxymethylpyrimidine/phosphomethylpyrimidine kinase: thiD.
(4) 4-Amino-5-hydroxymethyl-2-methylpyrimidine diphosphate + 4-Methyl-5-(2-phosphooxyethyl)thiazole <=> Thiamin monophosphate. 4-Amino-5-hydroxymethyl-2-methylpyrimidine diphosphate + 4-Methyl-5-(2-phosphooxyethyl)thiazole <=> Diphosphate + Thiamin monophosphate (R03223, EC 2.5.1.3). Catalysed by thiamine-phosphate pyrophosphorylase: CP982_12345.

Serine biosynthesis, glycerate-3P => serine (module M00020, complete in this genome)
(1) 3-Phospho-D-glycerate <=> 3-Phosphonooxypyruvate. 3-Phospho-D-glycerate + NAD+ <=> 3-Phosphonooxypyruvate + NADH + H+ (R01513, EC 1.1.1.95). Catalysed by D-3-phosphoglycerate dehydrogenase / 2-oxoglutarate reductase: CP982_29405, CP982_36515.
(2) 3-Phosphonooxypyruvate <=> O-Phospho-L-serine. O-Phospho-L-serine + 2-Oxoglutarate <=> 3-Phosphonooxypyruvate + L-Glutamate (R04173, EC 2.6.1.52). Catalysed by phosphoserine aminotransferase: serC (CP982_19560).
(3) O-Phospho-L-serine <=> L-Serine. O-Phospho-L-serine + H2O <=> L-Serine + Orthophosphate (R00582, EC 3.1.3.3). Catalysed by phosphoserine phosphatase: serB (CP982_10685), CP982_21410.

C10-C20 isoprenoid biosynthesis, bacteria (module M00364, complete in this genome)
(1) Dimethylallyl diphosphate + Isopentenyl diphosphate <=> Geranyl diphosphate. Dimethylallyl diphosphate + Isopentenyl diphosphate <=> Diphosphate + Geranyl diphosphate (R01658, EC 2.5.1.1). Catalysed by geranylgeranyl diphosphate synthase, type I: CP982_27885, CP982_34190, CP982_36735, CP982_41360.
(2) Geranyl diphosphate + Isopentenyl diphosphate <=> trans,trans-Farnesyl diphosphate. Geranyl diphosphate + Isopentenyl diphosphate <=> Diphosphate + trans,trans-Farnesyl diphosphate (R02003, EC 2.5.1.10). Catalysed by geranylgeranyl diphosphate synthase, type I: CP982_27885, CP982_34190, CP982_36735, CP982_41360.
(3) trans,trans-Farnesyl diphosphate + Isopentenyl diphosphate <=> Geranylgeranyl diphosphate. trans,trans-Farnesyl diphosphate + Isopentenyl diphosphate <=> Diphosphate + Geranylgeranyl diphosphate (R02061, EC 2.5.1.29). Catalysed by geranylgeranyl diphosphate synthase, type I: CP982_27885, CP982_34190, CP982_36735, CP982_41360.

Polyamine biosynthesis, arginine => ornithine => putrescine (module M00134, complete in this genome)
(1) L-Arginine <=> L-Ornithine. L-Arginine + H2O <=> L-Ornithine + Urea (R00551, EC 3.5.3.1). Catalysed by arginase: CP982_33125. Alternatively: Reaction R13308 (CP982_13295), as in step 6 of module M00978.
(2) L-Ornithine <=> Putrescine. L-Ornithine <=> Putrescine + CO2 (R00670, EC 4.1.1.17). Catalysed by ornithine decarboxylase: CP982_36360.

Proline biosynthesis, glutamate => proline (module M00015, complete in this genome)
(1) L-Glutamate <=> L-Glutamyl 5-phosphate. ATP + L-Glutamate <=> ADP + L-Glutamyl 5-phosphate (R00239, EC 2.7.2.11). Catalysed by glutamate 5-kinase: CP982_15625.
(2) L-Glutamyl 5-phosphate <=> L-Glutamate 5-semialdehyde. L-Glutamate 5-semialdehyde + Orthophosphate + NADP+ <=> L-Glutamyl 5-phosphate + NADPH + H+ (R03313, EC 1.2.1.41). Catalysed by glutamate-5-semialdehyde dehydrogenase: CP982_01640, CP982_15615.
(3) L-Glutamate 5-semialdehyde <=> (S)-1-Pyrroline-5-carboxylate. L-Glutamate 5-semialdehyde <=> (S)-1-Pyrroline-5-carboxylate + H2O (R03314). Non-enzymatic.
(4) (S)-1-Pyrroline-5-carboxylate <=> L-Proline. Reaction R01251 (CP982_02040, proC), as in step 3 of module M00972.

Propanoyl-CoA metabolism, propanoyl-CoA => succinyl-CoA (module M00741, complete in this genome)
(1) Propanoyl-CoA <=> (S)-Methylmalonyl-CoA. ATP + Propanoyl-CoA + HCO3- <=> ADP + Orthophosphate + (S)-Methylmalonyl-CoA (R01859, EC 6.4.1.3). Catalysed by acetyl-CoA/propionyl-CoA/long-chain acyl-CoA carboxylase, biotin carboxylase, biotin carboxyl carrier protein: CP982_26445; propionyl-CoA/long-chain acyl-CoA carboxylase carboxyl transferase subunit: CP982_26470; acyl-CoA carboxylase epsilon subunit: CP982_26465.
(2) (S)-Methylmalonyl-CoA <=> (R)-Methylmalonyl-CoA. (R)-Methylmalonyl-CoA <=> (S)-Methylmalonyl-CoA (R02765, EC 5.1.99.1). Catalysed by methylmalonyl-CoA/ethylmalonyl-CoA epimerase: mce (CP982_28625).
(3) (R)-Methylmalonyl-CoA <=> Succinyl-CoA (R00833, EC 5.4.99.2). Catalysed by methylmalonyl-CoA mutase: CP982_06755, CP982_06760.

Dissimilatory nitrate reduction, nitrate => ammonia (module M00530, complete in this genome)
(1) Nitrate <=> Nitrite. Nitrite + Acceptor + H2O <=> Nitrate + Reduced acceptor (R00798, EC 1.7.99.-). Catalysed by assimilatory nitrate reductase electron transfer subunit: CP982_15015; nitrate reductase / nitrite oxidoreductase, alpha subunit: CP982_26130, CP982_40520; nitrate reductase / nitrite oxidoreductase, beta subunit: narH (CP982_26135), narH (CP982_40525); assimilatory nitrate reductase catalytic subunit: CP982_14965; nitrate reductase gamma subunit: narI (CP982_26145), narI (CP982_40535). Alternatively: Nitrate + Hydroquinone <=> Nitrite + Quinone + H2O (R09497, EC 1.7.5.1). Catalysed by nitrate reductase / nitrite oxidoreductase, alpha subunit: CP982_26130, CP982_40520; nitrate reductase / nitrite oxidoreductase, beta subunit: narH; nitrate reductase gamma subunit: narI.
